Transport in an organism or community that the file does not name
Subsystem of iJL197 (jclachance/iJL208), a genome-scale metabolic model of an organism or community that the file does not name. It holds 64 reactions and 42 genes.

- Acetate [cytosol] <-> Acetate [extracellular space]. Acetate transporter, no gene assigned.
- Adenine [cytosol] + H+ [extracellular space] <-> Adenine [extracellular space] + H+ [cytosol]. Adenine transport in via proton symport, encoded by nox or Mfl413 or Mfl658.
- L-Arginine [extracellular space] + H+ [extracellular space] -> L-Arginine [cytosol] + H+ [cytosol]. L-arginine transport in via proton symport, encoded by Mfl605 or (Mfl183 and Mfl184).
- L-Ascorbate [extracellular space] + Phosphoenolpyruvate [cytosol] -> L-ascorbate-6-phosphate [cytosol] + Pyruvate [cytosol]. L-ascorbate transport via PEP:Pyr PTS, encoded by ulaA and Mfl565.
- L-Asparagine [extracellular space] + H+ [extracellular space] -> L-Asparagine [cytosol] + H+ [cytosol]. L-asparagine transport in via proton symport, encoded by Mfl605 or (Mfl183 and Mfl184).
- Choline [cytosol] <-> Choline [extracellular space]. Choline transport diffusion, no gene assigned.
- CO2 [extracellular space] <-> CO2 [cytosol]. CO2 transporter via diffusion, no gene assigned.
- CoA [extracellular space] <-> CoA [cytosol]. CoA transporter, no gene assigned.
- L-alanyl-L-aspartate [extracellular space] + ATP [cytosol] + H2O [cytosol] -> ADP [cytosol] + L-alanyl-L-aspartate [cytosol] + H+ [cytosol] + Phosphate [cytosol]. Dipeptide transport via ABC system (ala-asp), encoded by Mfl094 and Mfl095 and Mfl096 and dppF and Mfl098.
- ATP [cytosol] + glycyl-L-glutamic acid [extracellular space] + H2O [cytosol] -> ADP [cytosol] + glycyl-L-glutamic acid [cytosol] + H+ [cytosol] + Phosphate [cytosol]. Dipeptide transport via ABC system (gly-glu), encoded by Mfl094 and Mfl095 and Mfl096 and dppF and Mfl098.
- ATP [cytosol] + N-Glycyl-L-methionine [extracellular space] + H2O [cytosol] -> ADP [cytosol] + N-Glycyl-L-methionine [cytosol] + H+ [cytosol] + Phosphate [cytosol]. Dipeptide transport via ABC system (gly-met), encoded by Mfl094 and Mfl095 and Mfl096 and dppF and Mfl098.
- ATP [cytosol] + H2O [cytosol] + met-L-ala-L [extracellular space] -> ADP [cytosol] + H+ [cytosol] + met-L-ala-L [cytosol] + Phosphate [cytosol]. Dipeptide transport via ABC system (met-ala), encoded by Mfl094 and Mfl095 and Mfl096 and dppF and Mfl098.
- ATP [cytosol] + N-glycyl-L-aspartic acid [extracellular space] + H2O [cytosol] -> ADP [cytosol] + N-glycyl-L-aspartic acid [cytosol] + H+ [cytosol] + Phosphate [cytosol]. Dipeptide transport via ABC system (gly-asp), encoded by Mfl094 and Mfl095 and Mfl096 and dppF and Mfl098.
- ATP [cytosol] + L-Proline, 1-glycyl- [extracellular space] + H2O [cytosol] -> ADP [cytosol] + L-Proline, 1-glycyl- [cytosol] + H+ [cytosol] + Phosphate [cytosol]. Dipeptide transport via ABC system (gly-pro-L), encoded by Mfl094 and Mfl095 and Mfl096 and dppF and Mfl098.
- ATP [cytosol] + Cys-Gly [extracellular space] + H2O [cytosol] -> ADP [cytosol] + Cys-Gly [cytosol] + H+ [cytosol] + Phosphate [cytosol]. Dipeptide transport via ABC system (cgly), encoded by Mfl094 and Mfl095 and Mfl096 and dppF and Mfl098.
- ala-L-gln-L [extracellular space] + ATP [cytosol] + H2O [cytosol] -> ADP [cytosol] + ala-L-gln-L [cytosol] + H+ [cytosol] + Phosphate [cytosol]. Dipeptide transport via ABC system (ala-gln), encoded by Mfl094 and Mfl095 and Mfl096 and dppF and Mfl098.
- ala-L-glu-L [extracellular space] + ATP [cytosol] + H2O [cytosol] -> ADP [cytosol] + ala-L-glu-L [cytosol] + H+ [cytosol] + Phosphate [cytosol]. Dipeptide transport via ABC system (ala-glu), encoded by Mfl094 and Mfl095 and Mfl096 and dppF and Mfl098.
- L-alanylglycine [extracellular space] + ATP [cytosol] + H2O [cytosol] -> L-alanylglycine [cytosol] + ADP [cytosol] + H+ [cytosol] + Phosphate [cytosol]. Dipeptide transport via ABC system (ala-gly), encoded by Mfl094 and Mfl095 and Mfl096 and dppF and Mfl098.
- Alanylhistidine [extracellular space] + ATP [cytosol] + H2O [cytosol] -> ADP [cytosol] + Alanylhistidine [cytosol] + H+ [cytosol] + Phosphate [cytosol]. Dipeptide transport via ABC system (ala-his), encoded by Mfl094 and Mfl095 and Mfl096 and dppF and Mfl098.
- N-L-Alanyl-L-leucine [extracellular space] + ATP [cytosol] + H2O [cytosol] -> ADP [cytosol] + N-L-Alanyl-L-leucine [cytosol] + H+ [cytosol] + Phosphate [cytosol]. Dipeptide transport via ABC system (ala-leu), encoded by Mfl094 and Mfl095 and Mfl096 and dppF and Mfl098.
- N-L-alanyl-L-threonine [extracellular space] + ATP [cytosol] + H2O [cytosol] -> ADP [cytosol] + N-L-alanyl-L-threonine [cytosol] + H+ [cytosol] + Phosphate [cytosol]. Dipeptide transport via ABC system (ala-thr), encoded by Mfl094 and Mfl095 and Mfl096 and dppF and Mfl098.
- ATP [cytosol] + glycyl-L-asparagine [extracellular space] + H2O [cytosol] -> ADP [cytosol] + glycyl-L-asparagine [cytosol] + H+ [cytosol] + Phosphate [cytosol]. Dipeptide transport via ABC system (gly-asn), encoded by Mfl094 and Mfl095 and Mfl096 and dppF and Mfl098.
- ATP [cytosol] + L-Glycylglutamine [extracellular space] + H2O [cytosol] -> ADP [cytosol] + L-Glycylglutamine [cytosol] + H+ [cytosol] + Phosphate [cytosol]. Dipeptide transport via ABC system (gly-gln), encoded by Mfl094 and Mfl095 and Mfl096 and dppF and Mfl098.
- Folate [extracellular space] + H+ [extracellular space] <-> Folate [cytosol] + H+ [cytosol]. folate transport via proton simport, encoded by Mfl061 and Mfl086.
- D-Fructose [extracellular space] + Phosphoenolpyruvate [cytosol] -> D-Fructose 6-phosphate [cytosol] + Pyruvate [cytosol]. Fructose transport via PEP:Pyr PTS (f6p generating), encoded by fruA.
- D-Glucosamine [extracellular space] + Phosphoenolpyruvate [cytosol] -> D-Glucosamine 6-phosphate [cytosol] + Pyruvate [cytosol]. D-glucosamine transport via PEP:Pyr PTS, encoded by Mfl519 and Mfl565.
- D-Glucose [extracellular space] + Phosphoenolpyruvate [cytosol] -> D-Glucose 6-phosphate [cytosol] + Pyruvate [cytosol]. D-glucose transport via PEP:Pyr PTS, encoded by (Mfl187 and Mfl565) or (ptsG_1 and Mfl565).
- L-Glutamate [extracellular space] + Sodium [extracellular space] -> L-Glutamate [cytosol] + Sodium [cytosol]. Na+/glutamate symport, encoded by Mfl652.
- ATP [cytosol] + Glycerol 3-phosphate [extracellular space] + H2O [cytosol] -> ADP [cytosol] + Glycerol 3-phosphate [cytosol] + H+ [cytosol] + Phosphate [cytosol]. sn-Glycerol 3-phosphate transport via ABC system (EC 3.6.3.20), encoded by ugpE and Mfl023 and ugpC and ugpA.
- Guanine [cytosol] + H+ [extracellular space] <-> Guanine [extracellular space] + H+ [cytosol]. Guanine transport via proton symport, encoded by nox or Mfl413 or Mfl658.
- H2O [extracellular space] <-> H2O [cytosol]. H2O transport via diffusion, no gene assigned.
- H+ [extracellular space] + L-Histidine [extracellular space] -> H+ [cytosol] + L-Histidine [cytosol]. L-histidine transport in via proton symport, encoded by Mfl605 or (Mfl183 and Mfl184).
- H+ [extracellular space] + L-Isoleucine [extracellular space] -> H+ [cytosol] + L-Isoleucine [cytosol]. L-isoleucine transport in via proton symport, encoded by Mfl605 or (Mfl183 and Mfl184).
- H+ [extracellular space] + Myo-Inositol [extracellular space] <-> H+ [cytosol] + Myo-Inositol [cytosol]. Myo-inositol transport, no gene assigned.
- H+ [extracellular space] + L-Lysine [cytosol] <-> H+ [cytosol] + L-Lysine [extracellular space]. L-lysine transport out via proton antiport, no gene assigned.
- L-Malate [extracellular space] <-> L-Malate [cytosol]. Malate exchange, diffusion, encoded by Mfl378.
- D-mannose [extracellular space] + Phosphoenolpyruvate [cytosol] -> D-Mannose 6-phosphate [cytosol] + Pyruvate [cytosol]. D-mannose transport via PEP:Pyr PTS, encoded by ptsG_1 and Mfl565.
- ATP [cytosol] + H2O [cytosol] + L-Methionine [extracellular space] <-> ADP [cytosol] + H+ [cytosol] + L-Methionine [cytosol] + Phosphate [cytosol]. L-methionine transport via ABC system, no gene assigned.
- H+ [extracellular space] + Nicotinamide [extracellular space] <-> H+ [cytosol] + Nicotinamide [cytosol]. Nicotinamide transport in via proton symport, encoded by nox or Mfl413 or Mfl658.
- Oxygen [extracellular space] <-> O2 [cytosol]. O2 transport by diffusion, no gene assigned.
- Octadecanoate (n-C18:0) [cytosol] <-> Octadecanoate (n-C18:0) [extracellular space]. Octadecanoate (n-C18:0) transport, encoded by degV and degV.
- H+ [extracellular space] + L-Phenylalanine [extracellular space] <-> H+ [cytosol] + L-Phenylalanine [cytosol]. L-phenylalanine transport in/out via proton symport, no gene assigned.
- ATP [cytosol] + H2O [cytosol] + Phosphonate [extracellular space] -> ADP [cytosol] + H+ [cytosol] + Phosphate [cytosol] + Phosphonate [cytosol]. Phosphonate Transport abc, encoded by P29 and Mfl571. Closed in the default model.
- H+ [extracellular space] + L-Proline [extracellular space] -> H+ [cytosol] + L-Proline [cytosol]. L-proline transport in via proton symport, encoded by Mfl605 or (Mfl183 and Mfl184).
- Ornithine [cytosol] + Putrescine [extracellular space] <-> Ornithine [extracellular space] + Putrescine [cytosol]. putrescine/ornithine antiporter, encoded by Mfl664.
- ATP [cytosol] + H2O [cytosol] + Putrescine [extracellular space] -> ADP [cytosol] + H+ [cytosol] + Phosphate [cytosol] + Putrescine [cytosol]. putrescine transport via ABC system (EC 3.6.3.31), encoded by Mfl509 and potB and Mfl511.
- H+ [extracellular space] + Riboflavin [extracellular space] -> H+ [cytosol] + Riboflavin [cytosol]. riboflavin transport in via proton symport, encoded by Mfl576.
- ATP [cytosol] + H2O [cytosol] + D-Ribose [extracellular space] -> ADP [cytosol] + H+ [cytosol] + Phosphate [cytosol] + D-Ribose [cytosol]. D-ribose transport via ABC system (EC 3.6.3.17), encoded by (rbsC and Mfl667) and Mfl669 and Mfl668.
- H+ [extracellular space] + L-Serine [extracellular space] -> H+ [cytosol] + L-Serine [cytosol]. L-serine transport in via proton symport, encoded by Mfl605 or (Mfl183 and Mfl184).
- ATP [cytosol] + H2O [cytosol] + Spermidine [extracellular space] -> ADP [cytosol] + H+ [cytosol] + Phosphate [cytosol] + Spermidine [cytosol]. spermidine transport via ABC system (EC 3.6.3.31), encoded by Mfl509 and potB and Mfl511.
- Phosphoenolpyruvate [cytosol] + Sucrose [extracellular space] -> Pyruvate [cytosol] + Sucrose 6-phosphate [cytosol]. sucrose transport via PEP:Pyr PTS, encoded by (Mfl516 and Mfl527) or (Mfl519 and Mfl565).
- ATP [cytosol] + H2O [cytosol] + Thiamin [extracellular space] -> ADP [cytosol] + H+ [cytosol] + Phosphate [cytosol] + Thiamin [cytosol]. Thiamine transport via ABC system, no gene assigned.
- Thymidine [cytosol] <-> Thymidine [extracellular space]. Thymidine transport via diffusion, no gene assigned.
- Phosphoenolpyruvate [cytosol] + Trehalose [extracellular space] -> Pyruvate [cytosol] + alpha,alpha'-Trehalose 6-phosphate [cytosol]. trehalose transport via PEP:Pyr PTS (EC 2.7.1.69), encoded by Mfl500 and Mfl431 and Mfl426 and Mfl519 and Mfl565.
- H+ [extracellular space] + L-Tryptophan [extracellular space] -> H+ [cytosol] + L-Tryptophan [cytosol]. L-tryptophan transport in via proton symport, encoded by Mfl605 or (Mfl183 and Mfl184).
- H+ [cytosol] + L-Tyrosine [cytosol] <-> H+ [extracellular space] + L-Tyrosine [extracellular space]. tyrosine peroxisomal transport via proton symport, encoded by Mfl605 or (Mfl183 and Mfl184).
- H+ [extracellular space] + Uracil [extracellular space] <-> H+ [cytosol] + Uracil [cytosol]. Uracil transport in via proton symport, encoded by nox or Mfl413 or Mfl658.
- H+ [extracellular space] + L-Valine [extracellular space] -> H+ [cytosol] + L-Valine [cytosol]. L-valine transport in via proton symport, encoded by Mfl605 or (Mfl183 and Mfl184).
- Xanthine [extracellular space] <-> Xanthine [cytosol]. xanthine reversible transport, encoded by Mfl413 or Mfl658.
- Acetaldehyde [extracellular space] <-> Acetaldehyde [cytosol]. Acetaldehyde transport, no gene assigned.
- Guanosine [extracellular space] <-> Guanosine [cytosol]. Guanosine transport, no gene assigned.
- Lipoate [extracellular space] <-> Lipoate [cytosol]. Lipoate transport, no gene assigned.
- 1-Pyrroline-5-carboxylate [cytosol] <-> 1-pyrroline-5-carboxylate [extracellular space]. 1-pyrroline-5-carboxylate transport, no gene assigned.
Boundary reactions, cytosol, both ways: L-Lactate.

Genes: nox, Mfl413, Mfl658, Mfl605, Mfl183, Mfl184, ulaA, Mfl565, Mfl094, Mfl095, Mfl096, dppF, Mfl098, Mfl061, Mfl086, fruA, Mfl519, Mfl187, ptsG_1, Mfl652, ugpE, Mfl023, ugpC, ugpA, Mfl378, degV, P29, Mfl571, Mfl664, Mfl509, potB, Mfl511, Mfl576, rbsC, Mfl667, Mfl669, Mfl668, Mfl516, Mfl527, Mfl500, Mfl431, Mfl426